Glycine, serine, alanine, and threonine metabolism in Enterococcus faecalis B2211
Subsystem of AGORA2 Enterococcus faecalis B2211, a genome-scale metabolic model of Enterococcus faecalis B2211, version 2.01. It holds 10 reactions and 8 genes.

reaction | equation | compartment | EC | gene rule | PMID
aspartate kinase, irreversible | L-aspartate + ATP → 4-Phospho-L-aspartate + ADP | cytosol | - | 1157385.3.360.peg | -
aspartate-semialdehyde dehydrogenase | L-Aspartate 4-semialdehyde + NADP+ + phosphate ⇌ 4-Phospho-L-aspartate + H+ + NADPH | cytosol | 1.2.1.11 | 1157385.3.1219_2.peg | -
glycine cleavage complex | S-Aminomethyldihydrolipoylprotein + 5,6,7,8-Tetrahydrofolate → Dihydrolipolprotein + 5,10-Methylenetetrahydrofolate + Ammonium | cytosol | 2.1.2.10 | unknown gene and SOC_RS15110 | -
glycine-cleavage complex | Dihydrolipolprotein + NAD+ → H+ + Lipoylprotein + NADH | cytosol | 1.8.1.4 | (unknown gene and SOC_RS15110) or (unknown gene and SOC_RS15110 and unknown gene) | -
Glycine Hydroxymethyltransferase, Reversible | L-serine + 5,6,7,8-Tetrahydrofolate ⇌ Glycine + H2O + 5,10-Methylenetetrahydrofolate | cytosol | 2.1.2.1 | 1157385.3.2430.peg | -
homoserine dehydrogenase (NADH) | L-homoserine + NAD+ ⇌ L-Aspartate 4-semialdehyde + H+ + NADH | cytosol | 1.1.1.3 | 1157385.3.2339.peg | -
homoserine dehydrogenase (NADPH) | L-homoserine + NADP+ ⇌ L-Aspartate 4-semialdehyde + H+ + NADPH | cytosol | 1.1.1.3 | 1157385.3.2339.peg | -
homoserine kinase | ATP + L-homoserine → ADP + H+ + O-phosphonato-L-homoserine(2-) | cytosol | 2.7.1.39 | 1157385.3.2337_6.peg | -
Threonine Synthase | H2O + O-phosphonato-L-homoserine(2-) → phosphate + L-threonine | cytosol | 4.2.3.1 | 1157385.3.2338.peg | -
serine-pyruvate aminotransferase | Pyruvate + L-serine ⇌ L-alanine + 3-hydroxypyruvate | cytosol | 2.6.1.51 | SOC_RS17695 and SOC_RS17695 | -

Genes: 1157385.3.1219_2.peg, 1157385.3.360.peg, SOC_RS15110, 1157385.3.2430.peg, 1157385.3.2339.peg, 1157385.3.2337_6.peg, SOC_RS17695, 1157385.3.2338.peg